Porphyrin and chlorophyll metabolism in Phascolarctobacterium faecium (metagenomic species pangenome msp_0131)
Subsystem of Gut microbiome atlas model msp_0131, a genome-scale metabolic model of Phascolarctobacterium faecium (metagenomic species pangenome msp_0131). It holds 44 reactions.
The model file names no subsystems; reactions are grouped by the subsystem or pathway that their identifiers have in BiGG, VMH, KEGG or MetaCyc, so a group may be only a fragment of its pathway.

reaction | equation | compartment | EC | gene rule | PMID
5-Aminolevulinate hydro-lyase(adding 5-aminolevulinate and | 2 5-Aminolevulinate -> 2 H2O + H+ + Porphobilinogen | cytosol | 4.2.1.24 | - | -
Porphobilinogen ammonia-lyase (polymerizing) | H2O + 4 Porphobilinogen -> 4 NH3 + Hydroxymethylbilane | cytosol | 2.5.1.61, 4.3.1.8 | - | -
Hydroxymethylbilane hydro-lyase(cyclizing) | Hydroxymethylbilane <-> H2O + UroporphyrinogenIII | cytosol | 4.2.1.75 | - | -
S-Adenosyl-L-methionine:uroporphyrin-III C-methyltransferase | 2 S-Adenosyl-L-methionine + UroporphyrinogenIII <-> 2 S-Adenosyl-homocysteine + 2 H+ + Precorrin 2 | cytosol | 2.1.1.107 | - | -
S-Adenosyl-L-methionine:precorrin-4 C20-methyltransferase | S-Adenosyl-L-methionine + H+ + Precorrin 2 <-> S-Adenosyl-homocysteine + Precorrin 3A | cytosol | 2.1.1.130 | - | -
S-Adenosyl-L-methionine:1-precorrin-6Y C5,15-methyltransferase | 2 S-Adenosyl-L-methionine + Precorrin 6B <-> CO2 + 2 S-Adenosyl-homocysteine + 2 H+ + Precorrin 8 | cytosol | 2.1.1.132 | - | -
S-Adenosyl-L-methionine:precorrin-3B C17-methyltransferase | S-Adenosyl-L-methionine + Precorrin 3B <-> S-Adenosyl-homocysteine + 2 H+ + Precorrin 4 | cytosol | 2.1.1.131 | - | -
S-adenosyl-L-methionine:precorrin-4 C11 methyltransferase | S-Adenosyl-L-methionine + Precorrin 4 <-> S-Adenosyl-homocysteine + H+ + Precorrin 5 | cytosol | 2.1.1.133 | - | -
precorrin-3B C17-methyltransferase | S-Adenosyl-L-methionine + Cobalt-precorrin 3 <-> S-Adenosyl-homocysteine + H+ + Cobalt-precorrin 4 | cytosol | 2.1.1.131 | - | -
cobalt-precorrin-4 methyltransferase | S-Adenosyl-L-methionine + Cobalt-precorrin 4 <-> S-Adenosyl-homocysteine + Cobalt-precorrin 5 | cytosol | 2.1.1.133 | - | -
rxn07587 | S-Adenosyl-homocysteine + H+ + Cobalt-precorrin 6 -> S-Adenosyl-L-methionine + Cobalt-precorrin 5B | cytosol | 2.1.1.195 | - | -
coproporphyrinogen-III:S-adenosyl-L-methionine | 2 S-Adenosyl-L-methionine + CoproporphyrinogenIII <-> 2 CO2 + 2 L-Methionine + ProtoporphyrinogenIX + 2 5'-Deoxyadenosine | cytosol | 1.3.99.22 | - | -
S-adenosyl-L-methionine:cobalt-factor-II C20-methyltransferase | S-Adenosyl-L-methionine + Cobalt-precorrin 2 <-> S-Adenosyl-homocysteine + Cobalt-factor III | cytosol | 2.1.1.151 | - | -
rxn07586 | H+ + Acetaldehyde + Cobalt-precorrin 5B -> H2O + Cobalt-precorrin 5 | cytosol | 3.7.1.12 | - | -
Precorrin 8X 11,12-methylmutase | H+ + Precorrin 8 <-> Hydrogenobyrinate | cytosol | 5.4.1.2 | - | -
rxn06887 | 2 H2O + 2 ATP + 2 L-Glutamine + Hydrogenobyrinate <-> 2 ADP + 2 Phosphate + 2 L-Glutamate + 2 H+ + Hydrogenobyrinate diamide | cytosol | 6.3.5.9 | - | -
adenosylcobyric acid synthase (glutamine-hydrolysing) | 4 H2O + 4 ATP + 4 L-Glutamine + Adenosyl cobyrinate diamide <-> 4 ADP + 4 Phosphate + 4 L-Glutamate + 4 H+ + Adenosylcobyric acid | cytosol | 6.3.5.10 | - | -
L-Glutamate:tRNA(Glu) ligase (AMP-forming) | ATP + L-Glutamate + H+ + tRNA-Glu -> PPi + AMP + L-Glutamyl-tRNA-Glu | cytosol | 6.1.1.17, 6.1.1.24 | - | -
L-glutamate-semialdehyde: NADP+ | NADPH + H+ + L-Glutamyl-tRNA-Glu <-> NADP + L-Glutamate1-semialdehyde + tRNA-Glu | cytosol | 1.2.1.70 | - | -
(S)-4-Amino-5-oxopentanoate 4,5-aminomutase | 5-Aminolevulinate <-> L-Glutamate1-semialdehyde | cytosol | 5.4.3.8 | - | -
rxn06979 | 2 H2O + 2 ATP + 2 L-Glutamine + Cobyrinate <-> 2 ADP + 2 Phosphate + 2 L-Glutamate + 2 H+ + Cob(II)yrinate diamide | cytosol | 6.3.1.- | - | -
cobaltochelatase | H2O + ATP + Co2+ + Hydrogenobyrinate diamide <-> ADP + Phosphate + 2 H+ + Cob(II)yrinate diamide | cytosol | 6.6.1.2 | - | -
adenosylcobyric acid:(R)-1-aminopropan-2-yl phosphate ligase | ATP + (R)-1-Aminopropan-2-yl phosphate + Adenosylcobyric acid <-> ADP + Phosphate + 2 H+ + Adenosyl cobinamide phosphate | cytosol | 6.3.1.10 | - | -
Adenosyl cobinamide kinase | ADP + H+ + Adenosyl cobinamide phosphate -> ATP + Adenosyl cobinamide | cytosol | 2.7.1.156 | - | -
adenosylcobinamide amidohydrolase | H2O + Adenosyl cobinamide -> 1-Aminopropan-2-ol + Adenosylcobyric acid | cytosol | 3.5.1.90 | - | -
ATP:cobinamide Cobeta-adenosyltransferase | Triphosphate + Adenosyl cobinamide -> ATP + Cobinamide | cytosol | 2.5.1.17 | - | -
adenosylcobyric acid:(R)-1-aminopropan-2-ol ligase (ADP-forming) | ADP + Phosphate + H+ + Adenosyl cobinamide -> ATP + 1-Aminopropan-2-ol + Adenosylcobyric acid | cytosol | 6.3.1.10 | - | -
Adenosyl cobinamide phosphate guanyltransferase | GTP + H+ + Adenosyl cobinamide phosphate <-> PPi + Adenosylcobinamide-GDP | cytosol | 2.7.7.62 | - | -
Adenosylcobalamin 5'-phosphate synthase | alpha-Ribazole + Adenosylcobinamide-GDP <-> GMP + Calomide | cytosol | 2.7.8.26 | - | -
cob(I)alamin adenosyltransferase | ATP + Cbl <-> Calomide + Triphosphate | cytosol | 2.5.1.17 | - | -
ATP:cob(I)yrinic acid-a,c-diamide Cobeta-adenosyltransferase | Triphosphate + Adenosyl cobyrinate diamide -> ATP + Cob(I)yrinate diamide | cytosol | 2.5.1.17 | - | -
rxn04413 | GDP + H+ + Adenosyl cobinamide phosphate -> GTP + Adenosyl cobinamide | cytosol | 2.7.1.156 | - | -
Uroporphyrinogen-III carboxy-lyase | 4 H+ + UroporphyrinogenIII <-> 4 CO2 + CoproporphyrinogenIII | cytosol | 4.1.1.37 | - | -
S-Adenosyl-L-methionine:uroporphyrin-III C-methyltransferase | 2 H+ + Siroheme -> Sirohydrochlorin + Fe2+ | cytosol | 4.99.1.4 | - | -
S-Adenosyl-L-methionine:uroporphyrin-III C-methyltransferase | NADH + H+ + Sirohydrochlorin -> NAD + Precorrin 2 | cytosol | 1.3.1.76, 2.1.1.107 | - | -
Mg-protoporphyrin IX magnesium-lyase | H2O + ATP + Mg + Protoporphyrin <-> ADP + Phosphate + 3 H+ + Mg-protoporphyrin IX | cytosol | 6.6.1.1 | - | -
Nicotinate-nucleotide:dimethylbenzimidazole | Nicotinate ribonucleotide + Dimethylbenzimidazole <-> H+ + Niacin + alpha-Ribazole 5'-phosphate | cytosol | 2.4.2.21 | - | -
alpha-ribazole 5-phosphate phosphatase | H2O + alpha-Ribazole 5'-phosphate -> Phosphate + H+ + alpha-Ribazole | cytosol | 3.1.3.73 | - | -
Uroporphyrinogen I carboxy-lyase | 4 H+ + UroporphyrinogenI <-> 4 CO2 + CoproporphyrinogenI | cytosol | 4.1.1.37 | - | -
precorrin-6Y:NADP+ oxidoreductase | NADP + Precorrin 6B <-> NADPH + H+ + Precorrin 6A | cytosol | 1.3.1.54 | - | -
sirohydrochlorin cobalt-lyase | Cobalt-precorrin 2 -> 2 H+ + Co2+ + Sirohydrochlorin | cytosol | 4.99.1.3 | - | -
precorrin-6A reductase | NADPH + H+ + Cobalt-precorrin 6 <-> NADP + Cobalt-precorrin 6B | cytosol | 1.3.1.54 | - | -
precorrin-8X methylmutase | Cobalt-precorrin 8 <-> Cobyrinate | cytosol | 5.4.1.2 | - | -
L-threonine-O-3-phosphate carboxy-lyase | H+ + L-Threonine phosphate -> CO2 + (R)-1-Aminopropan-2-yl phosphate | cytosol | 4.1.1.81 | - | -